SRR9274759.asm1 (Gibbons-Lab/2021_microbiome_course_data): Aromatic Compounds Degradation, Toluene Pathway
Organism: an organism or community that the file does not name
9 reactions and 1 gene.
The model file names no subsystems; reactions are grouped by the subsystem or pathway that their identifiers have in BiGG, VMH, KEGG or MetaCyc, so a group may be only a fragment of its pathway.

1. Toluene monooxygenase  pWW0 (PXMO), EC 1.14.13.-
   H+ + NADH + O2 + P-methyltoluene => 4-methylbenzyl alcohol + H2O + NAD+  (cytosol)

2. Benzyl alcohol dehydrogenase (4MBZALDH), EC 1.1.1.21, 1.1.1.90
   4-methylbenzyl alcohol + NAD+ => P-methylbenzaldehyde + H+ + NADH  (cytosol)

3. Benzaldehyde dehydrogenase (4MBZDH), EC 1.2.1.28, 1.2.1.3, 1.2.1.7
   P-methylbenzaldehyde + H2O + NAD+ => 2 H+ + NADH + P-toluate  (cytosol)

4. Benzoate 1 2 dioxygenase (PTOLDOX), EC 1.14.12.-, 1.14.12.10
   H+ + NADH + O2 + P-toluate => Cis-1,2-Dihydroxy-4-methylcyclohexa-3,5-diene-1-carboxylate + NAD+  (cytosol)

5. 1 2 dihydrodihydroxybenzoate dehydrogenase (DH4MCHCDH), EC 1.3.1.67
   Cis-1,2-Dihydroxy-4-methylcyclohexa-3,5-diene-1-carboxylate + NAD+ => 4-Methylcatechol + CO2 + NADH  (cytosol)

6. Catechol 2 3 dioxygenase (4MCAT23DOX), EC 1.13.11.2
   4-Methylcatechol + O2 => H+ + 2-Hydroxy-5-methyl-cis,cis-muconic semialdehyde  (cytosol)

7. 2 hydroxymuconic semi aldehyde  p xylene (HMSH2), EC 3.7.1.9
   H2O + 2-Hydroxy-5-methyl-cis,cis-muconic semialdehyde => 2-Hydroxy-cis-hex-2,4-dienoate + Formate + H+  (cytosol)

8. 2 oxopent 4 enoate hydratase p xylene (OP4ENH2), EC 4.2.1.132, 4.2.1.80
   2-Hydroxy-cis-hex-2,4-dienoate + H2O => 4-Hydroxy-2-oxohexanoic acid  (cytosol)

9. 4-hydroxy-2-oxopentanoate aldolase(p-xylene) (HOPNTAL2), EC 4.1.2.n4, 4.1.3.39, 4.1.3.43
   4-Hydroxy-2-oxohexanoic acid => Propanal + Pyruvate  (cytosol)
   Genes: k141_39_13